AGORA2 Clostridioides difficile CIP 107932: Butanoate metabolism
Organism: Clostridioides difficile CIP 107932
17 reactions and 26 genes.

1. 4-Hydroxybutanoate:NAD+ oxidoreductase (4HBNOX), EC 1.1.1.61
   4-Hydroxybutanoate + NAD+ <=> H+ + NADH + Succinic semialdehyde  (cytosol)
   Genes: EAA_RS0211660 or KNZ77_RS11475 [WP_009890535.1]

2. succinate-semialdehyde dehydrogenase (NAD), reversible (SSALxr), EC 1.2.1.16, 1.2.1.24
   H2O + NAD+ + Succinic semialdehyde <=> 2 H+ + NADH + Succinate  (cytosol)

3. succinate-semialdehyde dehydrogenase (NADP), reversible (SSALyr), EC 1.2.1.16
   H2O + NADP+ + Succinic semialdehyde <=> 2 H+ + NADPH + Succinate  (cytosol)

4. acetoin dehydrogenase complex (ACTNDH), EC 2.3.1.190
   (R)-Acetoin + CoA + NAD+ <=> Acetaldehyde + Acetyl-CoA + H+ + NADH  (cytosol)
   Genes: EAA_RS0200385 and EAA_RS0200380 and EAA_RS0200375 and unknown gene

5. acetyl-CoA: 4-hydroxybutanoate CoA transferase (ACCOAT), EC 2.8.3.-
   4-Hydroxybutanoate + Acetyl-CoA <=> 4-Hydroxybutyryl-CoA + Acetate  (cytosol)
   Genes: EAA_RS0211665

6. 3-hydroxybutyryl-CoA dehydratase (3HBCD), EC 4.2.1.55
   4-Hydroxybutyryl-CoA <=> 3-Butenoyl-CoA + H2O  (cytosol)
   Genes: EAA_RS0211675

7. Vinylacetyl-CoA delta3-delta2-isomerase (3BTCOAI), EC 5.3.3.3
   3-Butenoyl-CoA <=> crotonoyl-CoA(4-)  (cytosol)
   Genes: EAA_RS0211675

8. acyl-CoA dehydrogenase (butanoyl-CoA) (ACOAD1i)
   crotonoyl-CoA(4-) + H+ + NADH => Butanoyl-CoA + NAD+  (cytosol)
   Genes: EAA_RS0202140 or EAA_RS0204120 or EAA_RS0205030

9. butyrate---acetoacetate CoA-transferase (BCOAACT), EC 2.8.3.9
   Acetoacetate + Butanoyl-CoA <=> Acetoacetyl-CoA + Butyrate  (cytosol)
   Genes: EAA_RS0213415 or EAA_RS0213420

10. acetoacetyl-CoA reductase reversible (PHPB2i)
   Acetoacetyl-CoA + H+ + NADPH => (S)-3-hydroxybutanoyl-CoA(4-) + NADP+  (cytosol)
   Genes: (KNZ77_RS05255 [WP_003418897.1] or EAA_RS0205050) or (EAA_RS0205050 or KNZ77_RS05255 [WP_003418897.1])

11. (S)-3-Hydroxybutanoyl-coa[c] 3-epimerase (3HBCOAE), EC 5.1.2.3
   (S)-3-hydroxybutanoyl-CoA(4-) <=> (R)-3-hydroxybutanoyl-CoA(4-)  (cytosol)

12. Butyrate kinase, reversible (BUTKr), EC 2.7.2.7
   ATP + Butyrate <=> ADP + Butanoyl phosphate  (cytosol)
   Genes: WP_003420702.1 or buk [WP_004454677.1] or EAA_RS0211875 or EAA_RS0212150 or buk [WP_009890632.1] or EAA_RS0200805

13. Phosphate butyryltransferase (EC 2.3.1.19) (PBUTT)
   Butanoyl-CoA + phosphate <=> Butanoyl phosphate + CoA  (cytosol)
   Genes: EAA_RS0212145 or EAA_RS0200800 or EAA_RS0203665

14. Conversion of crotonoyl-CoA to butyryl-CoA by Bcd-Etf complex (BTCOADH)
   crotonoyl-CoA(4-) + Oxidized ferredoxin + 2 H+ + 2 NADH <=> Butanoyl-CoA + Reduced ferredoxin + 2 NAD+  (cytosol)

15. Ferredoxin:NAD oxidoreductase, generating a proton motive force (FDNADOX_H), EC 1.18.1.3
   Reduced ferredoxin [cytosol] + NAD+ [cytosol] <=> Oxidized ferredoxin [cytosol] + H+ [extracellular space] + NADH [cytosol]

16. (R)-3-Hydroxybutanoate:NAD+ oxidoreductase (BDH), EC 1.1.1.30
   (R)-3-hydroxybutyrate + NAD+ <=> Acetoacetate + H+ + NADH  (cytosol)
   Genes: EAA_RS0213425 or WP_012816323.1

17. Hydroxymethylglutaryl-CoA lyase (HMGL), EC 4.1.3.4
   Hydroxymethylglutaryl-CoA => Acetoacetate + Acetyl-CoA  (cytosol)
   Genes: EAA_RS0204090 or KNZ77_RS04325 [WP_009892786.1]

Genes: EAA_RS0211675, EAA_RS0211660, KNZ77_RS11475, EAA_RS0211665, EAA_RS0202140, EAA_RS0204120, EAA_RS0205030, EAA_RS0200385, EAA_RS0200380, EAA_RS0200375, EAA_RS0213415, EAA_RS0213420, EAA_RS0213425, WP_012816323.1, WP_003420702.1, buk, EAA_RS0211875, EAA_RS0212150, EAA_RS0200805, EAA_RS0204090, KNZ77_RS04325, EAA_RS0212145, EAA_RS0200800, EAA_RS0203665, KNZ77_RS05255, EAA_RS0205050